Transport, periplasmatic in Escherichia coli KTE134 (part 5 of 6)
Subsystem of AGORA2 Escherichia coli KTE134, a genome-scale metabolic model of Escherichia coli KTE134, version 2.01. It holds 1149 reactions.

- ATP [cytosol] + Water [cytosol] + 3-(n-Morpholino)Propanesulfonic Acid [periplasm] -> ADP [cytosol] + proton [cytosol] + 3-(n-Morpholino)Propanesulfonic Acid [cytosol] + hydrogenphosphate [cytosol]. MOPS transport via ABC system, periplasmatic, no gene assigned.
- Menaquinone 7 [cytosol] -> Menaquinone 7 [periplasm]. Menaquinone 7 secretion, periplasmatic, no gene assigned.
- Menaquinone 7 [extracellular space] <-> Menaquinone 7 [periplasm]. Menaquinone 7 diffusion extracellular to periplasm, no gene assigned.
- Morphine 3-Glucuronide [extracellular space] <-> Morphine 3-Glucuronide [periplasm]. Morphine 3-Glucuronide diffusion extracellular to periplasm, no gene assigned.
- proton [periplasm] + Morphine 3-Glucuronide [periplasm] -> proton [cytosol] + Morphine 3-Glucuronide [cytosol]. Glucuronate transport in via proton symport Morphine 3-Glucuronide, periplasmatic, no gene assigned.
- Morphine 6-Glucuronide [extracellular space] <-> Morphine 6-Glucuronide [periplasm]. Morphine 6-Glucuronide diffusion extracellular to periplasm, no gene assigned.
- proton [periplasm] + Morphine 6-Glucuronide [periplasm] -> proton [cytosol] + Morphine 6-Glucuronide [cytosol]. Glucuronate transport in via proton symport Morphine 6-Glucuronide, periplasmatic, no gene assigned.
- Morphine [cytosol] -> Morphine [periplasm]. beta-glucuronidase reaction product export Morphine, periplasmatic, no gene assigned.
- Morphine [extracellular space] <-> Morphine [periplasm]. Morphine diffusion extracellular to periplasm, no gene assigned.
- methanesulfonate [extracellular space] <-> methanesulfonate [periplasm]. methanesulfonate diffusion extracellular to periplasm, no gene assigned.
- ATP [cytosol] + Water [cytosol] + methanesulfonate [periplasm] -> ADP [cytosol] + proton [cytosol] + methanesulfonate [cytosol] + hydrogenphosphate [cytosol]. methanesulfonate transport via ABC system (periplasm), periplasmatic, no gene assigned.
- 5-Methyltetrahydrofolate [cytosol] -> 5-Methyltetrahydrofolate [periplasm]. Transport of Thf, Extracellular , periplasmatic, no gene assigned.
- Metronidazole Beta-D-Glucuronide [extracellular space] <-> Metronidazole Beta-D-Glucuronide [periplasm]. Metronidazole Beta-D-Glucuronide diffusion extracellular to periplasm, no gene assigned.
- proton [periplasm] + Metronidazole Beta-D-Glucuronide [periplasm] -> proton [cytosol] + Metronidazole Beta-D-Glucuronide [cytosol]. Glucuronate transport in via proton symport Metronidazole Beta-D-Glucuronide, periplasmatic, no gene assigned.
- Metronidazole [cytosol] -> Metronidazole [periplasm]. beta-glucuronidase reaction product export Metronidazole, periplasmatic, no gene assigned.
- Metronidazole [extracellular space] <-> Metronidazole [periplasm]. Metronidazole diffusion extracellular to periplasm, no gene assigned.
- Sodium [extracellular space] <-> Sodium [periplasm]. Sodium diffusion extracellular to periplasm, no gene assigned.
- proton [cytosol] + Nicotinate [cytosol] <-> proton [periplasm] + Nicotinate [periplasm]. Nicotinic acid transport by proton symport reversible, periplasmatic, no gene assigned.
- Nicotinate [extracellular space] <-> Nicotinate [periplasm]. Nicotinate diffusion extracellular to periplasm, no gene assigned.
- proton [periplasm] + Sodium [cytosol] <-> proton [cytosol] + Sodium [periplasm]. Sodium Proton Antiporter (H:Na Is 1:1), periplasmatic, no gene assigned.
- proton [cytosol] + Nicotinamide [cytosol] <-> proton [periplasm] + Nicotinamide [periplasm]. Nicotinamide transport by proton symport reversible, periplasmatic, no gene assigned.
- Nicotinamide [extracellular space] <-> Nicotinamide [periplasm]. Nicotinamide diffusion extracellular to periplasm, no gene assigned.
- Nitrosochloramphenicol [extracellular space] <-> Nitrosochloramphenicol [periplasm]. Nitrosochloramphenicol diffusion extracellular to periplasm, no gene assigned.
- Ammonium [periplasm] <-> Ammonium [cytosol]. Transport of Ammonium ion, periplasmatic, no gene assigned.
- Ammonium [extracellular space] <-> Ammonium [periplasm]. Ammonium diffusion extracellular to periplasm, no gene assigned.
- NMN [extracellular space] <-> NMN [periplasm]. NMN diffusion extracellular to periplasm, no gene assigned.
- NMN [periplasm] -> NMN [cytosol]. NMN permease, periplasmatic, no gene assigned.
- Nitrite [extracellular space] <-> Nitrite [periplasm]. Nitrite diffusion extracellular to periplasm, no gene assigned.
- proton [periplasm] + Nitrite [periplasm] -> proton [cytosol] + Nitrite [cytosol]. nitrite transport in via proton symport, irreversible, periplasmatic, no gene assigned.
- Nitrite [cytosol] + Nitrate [periplasm] -> Nitrite [periplasm] + Nitrate [cytosol]. nitrate transport in via nitrite antiport, periplasmatic, no gene assigned.
- Nitrate [extracellular space] <-> Nitrate [periplasm]. Nitrate diffusion extracellular to periplasm, no gene assigned.
- ATP [cytosol] + Water [cytosol] + Nitrate [periplasm] -> ADP [cytosol] + proton [cytosol] + Nitrate [cytosol] + hydrogenphosphate [cytosol]. nitrate transport via ABC system, periplasmatic (EC 3.6.3.26), no gene assigned.
- proton [periplasm] + Nitrate [periplasm] -> proton [cytosol] + Nitrate [cytosol]. nitrate transport in via proton symport, periplasmatic, no gene assigned.
- Nisoldipine (M5) Glucuronide [extracellular space] <-> Nisoldipine (M5) Glucuronide [periplasm]. Nisoldipine (M5) Glucuronide diffusion extracellular to periplasm, no gene assigned.
- proton [periplasm] + Nisoldipine (M5) Glucuronide [periplasm] -> proton [cytosol] + Nisoldipine (M5) Glucuronide [cytosol]. Glucuronate transport in via proton symport Nisoldipine (M5) Glucuronide, periplasmatic, no gene assigned.
- Nisoldipine (M5) [cytosol] -> Nisoldipine (M5) [periplasm]. beta-glucuronidase reaction product export Nisoldipine (M5), periplasmatic, no gene assigned.
- Nisoldipine (M5) [extracellular space] <-> Nisoldipine (M5) [periplasm]. Nisoldipine (M5) diffusion extracellular to periplasm, no gene assigned.
- Norverapamil Glucuronide [extracellular space] <-> Norverapamil Glucuronide [periplasm]. Norverapamil Glucuronide diffusion extracellular to periplasm, no gene assigned.
- proton [periplasm] + Norverapamil Glucuronide [periplasm] -> proton [cytosol] + Norverapamil Glucuronide [cytosol]. Glucuronate transport in via proton symport Norverapamil Glucuronide, periplasmatic, no gene assigned.
- Norverapamil [extracellular space] <-> Norverapamil [periplasm]. Norverapamil diffusion extracellular to periplasm, no gene assigned.
- Nitrazepam, Benzalin, Neozepam [extracellular space] <-> Nitrazepam, Benzalin, Neozepam [periplasm]. Nitrazepam, Benzalin, Neozepam diffusion extracellular to periplasm, no gene assigned.
- N-Hydroxylated Phenacetin Glucuronide [extracellular space] <-> N-Hydroxylated Phenacetin Glucuronide [periplasm]. N-Hydroxylated Phenacetin Glucuronide diffusion extracellular to periplasm, no gene assigned.
- N-Hydroxylated Phenacetin Glucuronide [periplasm] + proton [periplasm] -> N-Hydroxylated Phenacetin Glucuronide [cytosol] + proton [cytosol]. Glucuronate transport in via proton symport N-Hydroxylated Phenacetin Glucuronide, periplasmatic, no gene assigned.
- N-Hydroxylated Phenacetin [cytosol] -> N-Hydroxylated Phenacetin [periplasm]. beta-glucuronidase reaction product export N-Hydroxylated Phenacetin, periplasmatic, no gene assigned.
- N-Hydroxylated Phenacetin [extracellular space] <-> N-Hydroxylated Phenacetin [periplasm]. N-Hydroxylated Phenacetin diffusion extracellular to periplasm, no gene assigned.
- O2 [periplasm] -> O2 [cytosol]. O2 transport in via diffusion, periplasmatic, no gene assigned.
- O2 [extracellular space] <-> O2 [periplasm]. O2 diffusion extracellular to periplasm, no gene assigned.
- octadecanoate (n-C18:0) [extracellular space] <-> octadecanoate (n-C18:0) [periplasm]. octadecanoate (n-C18:0) diffusion extracellular to periplasm, no gene assigned.
- proton [periplasm] + octadecanoate (n-C18:0) [periplasm] -> proton [cytosol] + octadecanoate (n-C18:0) [cytosol]. Octadecanoate transport via proton symport, periplasmatic, no gene assigned.
- O-Desmethylepigalantamine Glucuronide [extracellular space] <-> O-Desmethylepigalantamine Glucuronide [periplasm]. O-Desmethylepigalantamine Glucuronide diffusion extracellular to periplasm, no gene assigned.
- proton [periplasm] + O-Desmethylepigalantamine Glucuronide [periplasm] -> proton [cytosol] + O-Desmethylepigalantamine Glucuronide [cytosol]. Glucuronate transport in via proton symport O-Desmethylepigalantamine Glucuronide, periplasmatic, no gene assigned.
- O-Desmethylepigalantamine [cytosol] -> O-Desmethylepigalantamine [periplasm]. beta-glucuronidase reaction product export O-Desmethylepigalantamine, periplasmatic, no gene assigned.
- O-Desmethylepigalantamine [extracellular space] <-> O-Desmethylepigalantamine [periplasm]. O-Desmethylepigalantamine diffusion extracellular to periplasm, no gene assigned.
- O-Desmethylgalantamine Glucuronide [extracellular space] <-> O-Desmethylgalantamine Glucuronide [periplasm]. O-Desmethylgalantamine Glucuronide diffusion extracellular to periplasm, no gene assigned.
- proton [periplasm] + O-Desmethylgalantamine Glucuronide [periplasm] -> proton [cytosol] + O-Desmethylgalantamine Glucuronide [cytosol]. Glucuronate transport in via proton symport O-Desmethylgalantamine Glucuronide, periplasmatic, no gene assigned.
- O-Desmethylgalantamine [cytosol] -> O-Desmethylgalantamine [periplasm]. beta-glucuronidase reaction product export O-Desmethylgalantamine, periplasmatic, no gene assigned.
- O-Desmethylgalantamine [extracellular space] <-> O-Desmethylgalantamine [periplasm]. O-Desmethylgalantamine diffusion extracellular to periplasm, no gene assigned.
- Etravarine Monohydroxylated Glucuronide (M7) [extracellular space] <-> Etravarine Monohydroxylated Glucuronide (M7) [periplasm]. Etravarine Monohydroxylated Glucuronide (M7) diffusion extracellular to periplasm, no gene assigned.
- proton [periplasm] + Etravarine Monohydroxylated Glucuronide (M7) [periplasm] -> proton [cytosol] + Etravarine Monohydroxylated Glucuronide (M7) [cytosol]. Glucuronate transport in via proton symport Etravarine Monohydroxylated Glucuronide (M7), periplasmatic, no gene assigned.
- Etravarine Monohydroxylated (M1, M2, M3) [cytosol] -> Etravarine Monohydroxylated (M1, M2, M3) [periplasm]. beta-glucuronidase reaction product export Etravarine Monohydroxylated (M1  M2  M3), periplasmatic, no gene assigned.
- Etravarine Monohydroxylated (M1, M2, M3) [extracellular space] <-> Etravarine Monohydroxylated (M1, M2, M3) [periplasm]. Etravarine Monohydroxylated (M1, M2, M3) diffusion extracellular to periplasm, no gene assigned.
- Phenobarbital O-Glucuronide [extracellular space] <-> Phenobarbital O-Glucuronide [periplasm]. Phenobarbital O-Glucuronide diffusion extracellular to periplasm, no gene assigned.
- proton [periplasm] + Phenobarbital O-Glucuronide [periplasm] -> proton [cytosol] + Phenobarbital O-Glucuronide [cytosol]. Glucuronate transport in via proton symport Phenobarbital O-Glucuronide, periplasmatic, no gene assigned.
- P-Hydroxyphenobarbital [cytosol] -> P-Hydroxyphenobarbital [periplasm]. beta-glucuronidase reaction product export P-Hydroxyphenobarbital, periplasmatic, no gene assigned.
- P-Hydroxyphenobarbital [extracellular space] <-> P-Hydroxyphenobarbital [periplasm]. P-Hydroxyphenobarbital diffusion extracellular to periplasm, no gene assigned.
- oxalate(2-) [cytosol] -> oxalate(2-) [periplasm]. Oxalate secretion by diffusion, periplasmatic, no gene assigned.
- oxalate(2-) [extracellular space] <-> oxalate(2-) [periplasm]. oxalate(2-) diffusion extracellular to periplasm, no gene assigned.
- phenylacetate [extracellular space] <-> phenylacetate [periplasm]. phenylacetate diffusion extracellular to periplasm, no gene assigned.
- proton [periplasm] + phenylacetate [periplasm] <-> proton [cytosol] + phenylacetate [cytosol]. phenylacetate transport in via proton symporter, periplasmatic, no gene assigned.
- Lead [extracellular space] <-> Lead [periplasm]. Lead diffusion extracellular to periplasm, no gene assigned.
- ATP [cytosol] + Water [cytosol] + Lead [cytosol] -> ADP [cytosol] + proton [cytosol] + Lead [periplasm] + hydrogenphosphate [cytosol]. Lead (Pb+2) ABC transporter, periplasmatic, no gene assigned.
- p-Cresol [extracellular space] <-> p-Cresol [periplasm]. p-Cresol diffusion extracellular to periplasm, no gene assigned.
- proton [periplasm] + p-Cresol [periplasm] <-> proton [cytosol] + p-Cresol [cytosol]. p-cresol transport via proton symport, periplasmatic, no gene assigned.
- Protoheme [extracellular space] <-> Protoheme [periplasm]. Protoheme diffusion extracellular to periplasm, no gene assigned.
- ATP [cytosol] + Water [cytosol] + Protoheme [periplasm] -> ADP [cytosol] + proton [cytosol] + Protoheme [cytosol] + hydrogenphosphate [cytosol]. Heme transport via ABC system, periplasmatic, no gene assigned.
- L-phenylalanine [extracellular space] <-> L-phenylalanine [periplasm]. L-phenylalanine diffusion extracellular to periplasm, no gene assigned.
- proton [periplasm] + L-phenylalanine [periplasm] -> proton [cytosol] + L-phenylalanine [cytosol]. L-phenylalanine transport via proton symport, periplasmatic, no gene assigned.
- L-phenylalanine [periplasm] <-> L-phenylalanine [cytosol]. Transport of L-Phenylalanine  via Diffusion, periplasmatic, no gene assigned.
- 3-(3-Hydroxyphenyl)Propionate Glucuronide [extracellular space] <-> 3-(3-Hydroxyphenyl)Propionate Glucuronide [periplasm]. 3-(3-Hydroxyphenyl)Propionate Glucuronide diffusion extracellular to periplasm, no gene assigned.
- proton [periplasm] + 3-(3-Hydroxyphenyl)Propionate Glucuronide [periplasm] -> proton [cytosol] + 3-(3-Hydroxyphenyl)Propionate Glucuronide [cytosol]. Glucuronate transport in via proton symport 3-(3-Hydroxyphenyl)Propionate Glucuronide, periplasmatic, no gene assigned.
- p-hydroxyphenylpropionic acid [cytosol] -> p-hydroxyphenylpropionic acid [periplasm]. beta-glucuronidase reaction product export 3-(3-hydroxyphenyl)propionate, periplasmatic, no gene assigned.
- p-hydroxyphenylpropionic acid [extracellular space] <-> p-hydroxyphenylpropionic acid [periplasm]. p-hydroxyphenylpropionic acid diffusion extracellular to periplasm, no gene assigned.
- Phenacetin Glucuronide [extracellular space] <-> Phenacetin Glucuronide [periplasm]. Phenacetin Glucuronide diffusion extracellular to periplasm, no gene assigned.
- proton [periplasm] + Phenacetin Glucuronide [periplasm] -> proton [cytosol] + Phenacetin Glucuronide [cytosol]. Glucuronate transport in via proton symport Phenacetin Glucuronide, periplasmatic, no gene assigned.
- Pimelate [extracellular space] <-> Pimelate [periplasm]. Pimelate diffusion extracellular to periplasm, no gene assigned.
- Pimelate [periplasm] <-> Pimelate [cytosol]. pimelate transport via diffusion, reversible, periplasmatic, no gene assigned.
- ATP [cytosol] + Water [cytosol] + hydrogenphosphate [periplasm] -> ADP [cytosol] + proton [cytosol] + 2 hydrogenphosphate [cytosol]. phosphate transport via ABC system, periplasmatic, no gene assigned.
- proton [periplasm] + hydrogenphosphate [periplasm] -> proton [cytosol] + hydrogenphosphate [cytosol]. PIt6b irreversible, periplasmatic, no gene assigned.
- 3 Sodium [periplasm] + hydrogenphosphate [periplasm] -> 3 Sodium [cytosol] + hydrogenphosphate [cytosol]. PIt7ir, periplasmatic, no gene assigned.
- hydrogenphosphate [extracellular space] <-> hydrogenphosphate [periplasm]. hydrogenphosphate diffusion extracellular to periplasm, no gene assigned.
- (R)-Pantothenate [extracellular space] <-> (R)-Pantothenate [periplasm]. (R)-Pantothenate diffusion extracellular to periplasm, no gene assigned.
- Sodium [periplasm] + (R)-Pantothenate [periplasm] -> Sodium [cytosol] + (R)-Pantothenate [cytosol]. Pantothenate sodium symporter, periplasmatic, no gene assigned.
- proton [cytosol] + Propionate [cytosol] <-> proton [periplasm] + Propionate [periplasm]. Propionate transport via proton symport reversible, periplasmatic, no gene assigned.
- Propionate [extracellular space] <-> Propionate [periplasm]. propionate diffusion extracellular to periplasm, no gene assigned.
- Diphosphate [cytosol] -> Diphosphate [periplasm]. Diphosphate exporter, periplasmatic, no gene assigned.
- Diphosphate [extracellular space] <-> Diphosphate [periplasm]. Diphosphate diffusion extracellular to periplasm, no gene assigned.
- Phenylpropanoate [extracellular space] <-> Phenylpropanoate [periplasm]. Phenylpropanoate diffusion extracellular to periplasm, no gene assigned.
- proton [periplasm] + Phenylpropanoate [periplasm] <-> proton [cytosol] + Phenylpropanoate [cytosol]. 3-phenylpropionate transport via proton symport, reversible, periplasmatic, no gene assigned.
- Probenecid Acyl Beta-D-Glucuronide [extracellular space] <-> Probenecid Acyl Beta-D-Glucuronide [periplasm]. Probenecid Acyl Beta-D-Glucuronide diffusion extracellular to periplasm, no gene assigned.
- proton [periplasm] + Probenecid Acyl Beta-D-Glucuronide [periplasm] -> proton [cytosol] + Probenecid Acyl Beta-D-Glucuronide [cytosol]. Glucuronate transport in via proton symport Probenecid Acyl Beta-D-Glucuronide, periplasmatic, no gene assigned.
- Probenecid [cytosol] -> Probenecid [periplasm]. beta-glucuronidase reaction product export Probenecid, periplasmatic, no gene assigned.
- Probenecid [extracellular space] <-> Probenecid [periplasm]. Probenecid diffusion extracellular to periplasm, no gene assigned.
- Prontosil Glucuronide [extracellular space] <-> Prontosil Glucuronide [periplasm]. Prontosil Glucuronide diffusion extracellular to periplasm, no gene assigned.
- proton [periplasm] + Prontosil Glucuronide [periplasm] -> proton [cytosol] + Prontosil Glucuronide [cytosol]. Glucuronate transport in via proton symport Prontosil Glucuronide, periplasmatic, no gene assigned.
- Prontosil [cytosol] -> Prontosil [periplasm]. beta-glucuronidase reaction product export Prontosil, periplasmatic, no gene assigned.
- Prontosil [extracellular space] <-> Prontosil [periplasm]. Prontosil diffusion extracellular to periplasm, no gene assigned.
- Propranolol Glucuronide [extracellular space] <-> Propranolol Glucuronide [periplasm]. Propranolol Glucuronide diffusion extracellular to periplasm, no gene assigned.
- proton [periplasm] + Propranolol Glucuronide [periplasm] -> proton [cytosol] + Propranolol Glucuronide [cytosol]. Glucuronate transport in via proton symport Propranolol Glucuronide, periplasmatic, no gene assigned.
- Propranolol [cytosol] -> Propranolol [periplasm]. beta-glucuronidase reaction product export Propranolol, periplasmatic, no gene assigned.
- Propranolol [extracellular space] <-> Propranolol [periplasm]. Propranolol diffusion extracellular to periplasm, no gene assigned.
- L-proline [extracellular space] <-> L-proline [periplasm]. L-proline diffusion extracellular to periplasm, no gene assigned.
- L-proline [periplasm] <-> L-proline [cytosol]. Transport of Proline via Pat4, periplasmatic, no gene assigned.
- ATP [cytosol] + Water [cytosol] + L-proline [periplasm] -> ADP [cytosol] + proton [cytosol] + hydrogenphosphate [cytosol] + L-proline [cytosol]. L-proline transport via ABC system, periplasmatic, no gene assigned.
- proton [periplasm] + L-proline [periplasm] -> proton [cytosol] + L-proline [cytosol]. L proline transport in via proton symport, periplasmatic, no gene assigned.
- Sodium [periplasm] + L-proline [periplasm] -> Sodium [cytosol] + L-proline [cytosol]. Na+/Proline-L Symporter, periplasmatic, no gene assigned.
- Paroxetine Mii Glucuronide [extracellular space] <-> Paroxetine Mii Glucuronide [periplasm]. Paroxetine Mii Glucuronide diffusion extracellular to periplasm, no gene assigned.
- proton [periplasm] + Paroxetine Mii Glucuronide [periplasm] -> proton [cytosol] + Paroxetine Mii Glucuronide [cytosol]. Glucuronate transport in via proton symport Paroxetine Mii Glucuronide, periplasmatic, no gene assigned.
- Paroxetine Mii [cytosol] -> Paroxetine Mii [periplasm]. beta-glucuronidase reaction product export Paroxetine Mii, periplasmatic, no gene assigned.
- Paroxetine Mii [extracellular space] <-> Paroxetine Mii [periplasm]. Paroxetine Mii diffusion extracellular to periplasm, no gene assigned.
- Paroxetine Mi Glucuronide [extracellular space] <-> Paroxetine Mi Glucuronide [periplasm]. Paroxetine Mi Glucuronide diffusion extracellular to periplasm, no gene assigned.
- proton [periplasm] + Paroxetine Mi Glucuronide [periplasm] -> proton [cytosol] + Paroxetine Mi Glucuronide [cytosol]. Glucuronate transport in via proton symport Paroxetine Mi Glucuronide, periplasmatic, no gene assigned.
- Paroxetine Mi [cytosol] -> Paroxetine Mi [periplasm]. beta-glucuronidase reaction product export Paroxetine Mi, periplasmatic, no gene assigned.
- Paroxetine Mi [extracellular space] <-> Paroxetine Mi [periplasm]. Paroxetine Mi diffusion extracellular to periplasm, no gene assigned.
- Putrescine [extracellular space] <-> Putrescine [periplasm]. Putrescine diffusion extracellular to periplasm, no gene assigned.
- ATP [cytosol] + Water [cytosol] + Putrescine [periplasm] -> ADP [cytosol] + proton [cytosol] + hydrogenphosphate [cytosol] + Putrescine [cytosol]. Putrescine-ABC transport, periplasmatic (EC 3.6.3.31), no gene assigned.
- Putrescine [cytosol] -> Putrescine [periplasm]. putrescine excretion (cytosol to extracellular), periplasmatic, no gene assigned.
- pitavastatin-glucuronide [extracellular space] <-> pitavastatin-glucuronide [periplasm]. pitavastatin-glucuronide diffusion extracellular to periplasm, no gene assigned.
- proton [periplasm] + pitavastatin-glucuronide [periplasm] -> proton [cytosol] + pitavastatin-glucuronide [cytosol]. Glucuronate transport in via proton symport pitavastatin-glucuronide, periplasmatic, no gene assigned.
- pitavastatin [cytosol] -> pitavastatin [periplasm]. beta-glucuronidase reaction product export pitavastatin, periplasmatic, no gene assigned.
- pitavastatin [extracellular space] <-> pitavastatin [periplasm]. pitavastatin diffusion extracellular to periplasm, no gene assigned.
- pravastatin glucuronide [extracellular space] <-> pravastatin glucuronide [periplasm]. pravastatin glucuronide diffusion extracellular to periplasm, no gene assigned.
- proton [periplasm] + pravastatin glucuronide [periplasm] -> proton [cytosol] + pravastatin glucuronide [cytosol]. Glucuronate transport in via proton symport pravastatin glucuronide, periplasmatic, no gene assigned.
- pravastatin [cytosol] -> pravastatin [periplasm]. beta-glucuronidase reaction product export pravastatin, periplasmatic, no gene assigned.
- pravastatin [extracellular space] <-> pravastatin [periplasm]. pravastatin diffusion extracellular to periplasm, no gene assigned.
- Pyridoxamine [extracellular space] <-> Pyridoxamine [periplasm]. Pyridoxamine diffusion extracellular to periplasm, no gene assigned.
- ATP [cytosol] + Water [cytosol] + Pyridoxamine [periplasm] -> ADP [cytosol] + proton [cytosol] + hydrogenphosphate [cytosol] + Pyridoxamine [cytosol]. Pyridoxamine transport via ECF transporter, periplasmatic, no gene assigned.
- Pyridoxine [extracellular space] <-> Pyridoxine [periplasm]. Pyridoxine diffusion extracellular to periplasm, no gene assigned.
- ATP [cytosol] + Water [cytosol] + Pyridoxine [periplasm] -> ADP [cytosol] + proton [cytosol] + hydrogenphosphate [cytosol] + Pyridoxine [cytosol]. Pyridoxine transport via ECF transporter, periplasmatic, no gene assigned.
- Pyridoxal [extracellular space] <-> Pyridoxal [periplasm]. Pyridoxal diffusion extracellular to periplasm, no gene assigned.
- ATP [cytosol] + Water [cytosol] + Pyridoxal [periplasm] -> ADP [cytosol] + proton [cytosol] + hydrogenphosphate [cytosol] + Pyridoxal [cytosol]. Pyridoxal transport via ECF transporter, periplasmatic, no gene assigned.
- Lactam N-Glucuronide Of R406 [extracellular space] <-> Lactam N-Glucuronide Of R406 [periplasm]. Lactam N-Glucuronide Of R406 diffusion extracellular to periplasm, no gene assigned.
- proton [periplasm] + Lactam N-Glucuronide Of R406 [periplasm] -> proton [cytosol] + Lactam N-Glucuronide Of R406 [cytosol]. Glucuronate transport in via proton symport Lactam N-Glucuronide Of R406, periplasmatic, no gene assigned.
- R406 [cytosol] -> R406 [periplasm]. beta-glucuronidase reaction product export R406, periplasmatic, no gene assigned.
- R406 [extracellular space] <-> R406 [periplasm]. R406 diffusion extracellular to periplasm, no gene assigned.
- Glucuronide R529 [extracellular space] <-> Glucuronide R529 [periplasm]. Glucuronide R529 diffusion extracellular to periplasm, no gene assigned.
- proton [periplasm] + Glucuronide R529 [periplasm] -> proton [cytosol] + Glucuronide R529 [cytosol]. Glucuronate transport in via proton symport Glucuronide R529, periplasmatic, no gene assigned.
- R529 [cytosol] -> R529 [periplasm]. beta-glucuronidase reaction product export R529, periplasmatic, no gene assigned.
- R529 [extracellular space] <-> R529 [periplasm]. R529 diffusion extracellular to periplasm, no gene assigned.
- R788 (Fostamatinib) [extracellular space] <-> R788 (Fostamatinib) [periplasm]. R788 (Fostamatinib) diffusion extracellular to periplasm, no gene assigned.
- regorafenib-N-ß-glucuronide [extracellular space] <-> regorafenib-N-ß-glucuronide [periplasm]. regorafenib-N-?î?Ö-glucuronide diffusion extracellular to periplasm, no gene assigned.
- proton [periplasm] + regorafenib-N-ß-glucuronide [periplasm] -> proton [cytosol] + regorafenib-N-ß-glucuronide [cytosol]. Glucuronate transport in via proton symport regorafenib-glucuronide, periplasmatic, no gene assigned.
- Regorafenib [cytosol] -> Regorafenib [periplasm]. beta-glucuronidase reaction product export regorafenib, periplasmatic, no gene assigned.
- Regorafenib [extracellular space] <-> Regorafenib [periplasm]. Regorafenib diffusion extracellular to periplasm, no gene assigned.
- Repaglinide Acyl-Beta-D-Glucuronide [extracellular space] <-> Repaglinide Acyl-Beta-D-Glucuronide [periplasm]. Repaglinide Acyl-Beta-D-Glucuronide diffusion extracellular to periplasm, no gene assigned.
- proton [periplasm] + Repaglinide Acyl-Beta-D-Glucuronide [periplasm] -> proton [cytosol] + Repaglinide Acyl-Beta-D-Glucuronide [cytosol]. Glucuronate transport in via proton symport Repaglinide Acyl-Beta-D-Glucuronide, periplasmatic, no gene assigned.
- Repaglinide [cytosol] -> Repaglinide [periplasm]. beta-glucuronidase reaction product export Repaglinide, periplasmatic, no gene assigned.
- Repaglinide [extracellular space] <-> Repaglinide [periplasm]. Repaglinide diffusion extracellular to periplasm, no gene assigned.
- Riboflavin [extracellular space] <-> Riboflavin [periplasm]. Riboflavin diffusion extracellular to periplasm, no gene assigned.
- proton [periplasm] + Riboflavin [periplasm] <-> proton [cytosol] + Riboflavin [cytosol]. riboflavin transport in via proton symport reversible, periplasmatic, no gene assigned.
- D-ribose [extracellular space] <-> D-ribose [periplasm]. D-ribose diffusion extracellular to periplasm, no gene assigned.
- ATP [cytosol] + Water [cytosol] + D-ribose [periplasm] -> ADP [cytosol] + proton [cytosol] + hydrogenphosphate [cytosol] + D-ribose [cytosol]. D-ribose transport via ABC system, periplasmatic (EC 3.6.3.17), no gene assigned.
- ATP [cytosol] + Water [cytosol] + D-ribose [cytosol] -> ADP [cytosol] + proton [cytosol] + hydrogenphosphate [cytosol] + D-ribose [periplasm]. D-ribose transport out via ABC system, periplasmatic, no gene assigned.
- L-Rhamnose [extracellular space] <-> L-Rhamnose [periplasm]. L-Rhamnose diffusion extracellular to periplasm, no gene assigned.
- proton [periplasm] + L-Rhamnose [periplasm] <-> proton [cytosol] + L-Rhamnose [cytosol]. L-rhamnose transport via proton symport, periplasmatic, no gene assigned.
- SKF 104557 Carbamyl Glucuronide [extracellular space] <-> SKF 104557 Carbamyl Glucuronide [periplasm]. SKF 104557 Carbamyl Glucuronide diffusion extracellular to periplasm, no gene assigned.
- proton [periplasm] + SKF 104557 Carbamyl Glucuronide [periplasm] -> proton [cytosol] + SKF 104557 Carbamyl Glucuronide [cytosol]. Glucuronate transport in via proton symport SKF 104557 Carbamyl Glucuronide, periplasmatic, no gene assigned.
- SKF 104557 (N-Despropyl Ropinirole) [cytosol] -> SKF 104557 (N-Despropyl Ropinirole) [periplasm]. beta-glucuronidase reaction product export SKF 104557  (N-Despropyl Ropinirole), periplasmatic, no gene assigned.
- SKF 104557 (N-Despropyl Ropinirole) [extracellular space] <-> SKF 104557 (N-Despropyl Ropinirole) [periplasm]. SKF 104557  (N-Despropyl Ropinirole) diffusion extracellular to periplasm, no gene assigned.
- SKF 96990 Glucuronide [extracellular space] <-> SKF 96990 Glucuronide [periplasm]. SKF 96990 Glucuronide diffusion extracellular to periplasm, no gene assigned.
- proton [periplasm] + SKF 96990 Glucuronide [periplasm] -> proton [cytosol] + SKF 96990 Glucuronide [cytosol]. Glucuronate transport in via proton symport SKF 96990 Glucuronide, periplasmatic, no gene assigned.
- SKF 96990 [cytosol] -> SKF 96990 [periplasm]. beta-glucuronidase reaction product export SKF 96990, periplasmatic, no gene assigned.
- SKF 96990 [extracellular space] <-> SKF 96990 [periplasm]. SKF 96990 diffusion extracellular to periplasm, no gene assigned.
- SKF 89124 Glucuronide [extracellular space] <-> SKF 89124 Glucuronide [periplasm]. SKF 89124 Glucuronide diffusion extracellular to periplasm, no gene assigned.
- proton [periplasm] + SKF 89124 Glucuronide [periplasm] -> proton [cytosol] + SKF 89124 Glucuronide [cytosol]. Glucuronate transport in via proton symport SKF 89124 Glucuronide, periplasmatic, no gene assigned.
- Hydroxy Ropinirole [cytosol] -> Hydroxy Ropinirole [periplasm]. beta-glucuronidase reaction product export Hydroxy Ropinirole, periplasmatic, no gene assigned.
- Hydroxy Ropinirole [extracellular space] <-> Hydroxy Ropinirole [periplasm]. Hydroxy Ropinirole diffusion extracellular to periplasm, no gene assigned.
- rosuvastatin-glucuronide [extracellular space] <-> rosuvastatin-glucuronide [periplasm]. rosuvastatin-glucuronide diffusion extracellular to periplasm, no gene assigned.
- proton [periplasm] + rosuvastatin-glucuronide [periplasm] -> proton [cytosol] + rosuvastatin-glucuronide [cytosol]. Glucuronate transport in via proton symport rosuvastatin-glucuronide, periplasmatic, no gene assigned.
- rosuvastatin [cytosol] -> rosuvastatin [periplasm]. beta-glucuronidase reaction product export rosuvastatin, periplasmatic, no gene assigned.
- rosuvastatin [extracellular space] <-> rosuvastatin [periplasm]. rosuvastatin diffusion extracellular to periplasm, no gene assigned.
- R-6-Hydroxywarfarin Glucuronate [extracellular space] <-> R-6-Hydroxywarfarin Glucuronate [periplasm]. R-6-Hydroxywarfarin Glucuronate diffusion extracellular to periplasm, no gene assigned.
- R-6-Hydroxywarfarin Glucuronate [periplasm] + proton [periplasm] -> R-6-Hydroxywarfarin Glucuronate [cytosol] + proton [cytosol]. Glucuronate transport in via proton symport R-6-Hydroxywarfarin Glucuronate, periplasmatic, no gene assigned.
- R-6-Hydroxywarfarin [cytosol] -> R-6-Hydroxywarfarin [periplasm]. beta-glucuronidase reaction product export R-6-Hydroxywarfarin, periplasmatic, no gene assigned.
- R-6-Hydroxywarfarin [extracellular space] <-> R-6-Hydroxywarfarin [periplasm]. R-6-Hydroxywarfarin diffusion extracellular to periplasm, no gene assigned.
- R-7-Hydroxy Warfarin Glucuronate [extracellular space] <-> R-7-Hydroxy Warfarin Glucuronate [periplasm]. R-7-Hydroxy Warfarin Glucuronate diffusion extracellular to periplasm, no gene assigned.
- R-7-Hydroxy Warfarin Glucuronate [periplasm] + proton [periplasm] -> R-7-Hydroxy Warfarin Glucuronate [cytosol] + proton [cytosol]. Glucuronate transport in via proton symport R-7-Hydroxy Warfarin Glucuronate, periplasmatic, no gene assigned.
- R-7-Hydroxywarfarin [cytosol] -> R-7-Hydroxywarfarin [periplasm]. beta-glucuronidase reaction product export R-7-Hydroxywarfarin, periplasmatic, no gene assigned.
- R-7-Hydroxywarfarin [extracellular space] <-> R-7-Hydroxywarfarin [periplasm]. R-7-Hydroxywarfarin diffusion extracellular to periplasm, no gene assigned.
- R-8-Hydroxywarfarin Glucuronate [extracellular space] <-> R-8-Hydroxywarfarin Glucuronate [periplasm]. R-8-Hydroxywarfarin Glucuronate diffusion extracellular to periplasm, no gene assigned.
- R-8-Hydroxywarfarin Glucuronate [periplasm] + proton [periplasm] -> R-8-Hydroxywarfarin Glucuronate [cytosol] + proton [cytosol]. Glucuronate transport in via proton symport R-8-Hydroxywarfarin Glucuronate, periplasmatic, no gene assigned.
- R-8-Hydroxywarfarin [cytosol] -> R-8-Hydroxywarfarin [periplasm]. beta-glucuronidase reaction product export R-8-Hydroxywarfarin, periplasmatic, no gene assigned.
- R-8-Hydroxywarfarin [extracellular space] <-> R-8-Hydroxywarfarin [periplasm]. R-8-Hydroxywarfarin diffusion extracellular to periplasm, no gene assigned.
- Salicin [extracellular space] <-> Salicin [periplasm]. Salicin diffusion extracellular to periplasm, no gene assigned.
- Phosphoenolpyruvate [cytosol] + Salicin [periplasm] -> Pyruvate [cytosol] + Salicin 6-phosphate [cytosol]. salicin transport via PEP:Pyr PTS, periplasmatic, no gene assigned.
- D-glucitol [extracellular space] <-> D-glucitol [periplasm]. D-glucitol diffusion extracellular to periplasm, no gene assigned.
- Phosphoenolpyruvate [cytosol] + D-glucitol [periplasm] -> Pyruvate [cytosol] + D-Sorbitol 6-phosphate [cytosol]. D sorbitol transport via PEPPyr PTS, periplasmatic, no gene assigned.
- Sb-611855 (Intermediate Of M3) [cytosol] -> Sb-611855 (Intermediate Of M3) [periplasm]. beta-glucuronidase reaction product export Sb-611855 (Intermediate Of M3), periplasmatic, no gene assigned.
- Sb-611855 (Intermediate Of M3) [extracellular space] <-> Sb-611855 (Intermediate Of M3) [periplasm]. Sb-611855 (Intermediate Of M3) diffusion extracellular to periplasm, no gene assigned.
- Sb_Y (Intermediate Of M4) [cytosol] -> Sb_Y (Intermediate Of M4) [periplasm]. beta-glucuronidase reaction product export Sb_Y (Intermediate Of M4), periplasmatic, no gene assigned.
- Sb_Y (Intermediate Of M4) [extracellular space] <-> Sb_Y (Intermediate Of M4) [periplasm]. Sb_Y (Intermediate Of M4) diffusion extracellular to periplasm, no gene assigned.
- SCH 488128 [extracellular space] <-> SCH 488128 [periplasm]. SCH 488128 diffusion extracellular to periplasm, no gene assigned.
- proton [periplasm] + SCH 488128 [periplasm] -> proton [cytosol] + SCH 488128 [cytosol]. Glucuronate transport in via proton symport SCH 488128, periplasmatic, no gene assigned.